Reactions with no subsystem in [Clostridium] cellulosi CS-4-4 (part 4 of 13)
Subsystem of communityA_1367212_3_modelXA_1000569_4_model (LuisSoares/MMinte), a genome-scale metabolic model of [Clostridium] cellulosi CS-4-4. It holds 1978 reactions and 1586 genes.

reaction | equation | compartment | EC | gene rule | PMID
modelA_rxn05384_c0: 3 methylbutanoyl ACP malonyl acyl carrier protein C acyltransferase decarboxylating | Malonyl acyl carrierprotein + isovaleryl ACP => CO2 + ACP + 5 methyl 3 oxo hexanoyl ACP | cytosol_0 | - | ((fig|1367212.3.peg.1270) or (fig|1367212.3.peg.3365) or (fig|1367212.3.peg.2215)) and ((fig|1367212.3.peg.2217) or (fig|1367212.3.peg.1266)) | -
modelA_rxn05385_c0: 5 methyl 3 oxo hexanoyl ACP NADP oxidoreductase | NADPH + H + 5 methyl 3 oxo hexanoyl ACP <=> NADP + 5 methyl 3 hydroxy hexanoyl ACP | cytosol_0 | - | (fig|1367212.3.peg.2205) or (fig|1367212.3.peg.1670) or (fig|1367212.3.peg.4954) or (fig|1367212.3.peg.1268) or (fig|1367212.3.peg.3409) or (fig|1367212.3.peg.362) or (fig|1367212.3.peg.2216) or (fig|1367212.3.peg.424) | -
modelA_rxn05386_c0: 5 methyl 3 hydroxy hexanoyl ACP hydro lyase | 5 methyl 3 hydroxy hexanoyl ACP => H2O + 5 methyl trans hex 2 enoyl ACP | cytosol_0 | - | unknown gene | -
modelA_rxn05439_c0: 5 methyl trans hex 2 enoyl ACP NAD oxidoreductase A specific | NADH + H + 5 methyl trans hex 2 enoyl ACP => NAD + 5 methyl hexanoyl ACP | cytosol_0 | - | fig|1367212.3.peg.4643 | -
modelA_rxn05388_c0: 5 methyl hexanoyl ACP malonyl acyl carrier protein C acyltransferase decarboxylating | Malonyl acyl carrierprotein + 5 methyl hexanoyl ACP => CO2 + ACP + 7 methyl 3 oxo octanoyl ACP | cytosol_0 | - | ((fig|1367212.3.peg.1270) or (fig|1367212.3.peg.3365) or (fig|1367212.3.peg.2215)) and ((fig|1367212.3.peg.2217) or (fig|1367212.3.peg.1266)) | -
modelA_rxn05389_c0: 7 methyl 3 oxo octanoyl ACP NADP oxidoreductase | NADPH + H + 7 methyl 3 oxo octanoyl ACP <=> NADP + 7 methyl 3 hydroxy octanoyl ACP | cytosol_0 | - | (fig|1367212.3.peg.2205) or (fig|1367212.3.peg.1670) or (fig|1367212.3.peg.4954) or (fig|1367212.3.peg.1268) or (fig|1367212.3.peg.3409) or (fig|1367212.3.peg.362) or (fig|1367212.3.peg.2216) or (fig|1367212.3.peg.424) | -
modelA_rxn05390_c0: 7 methyl 3 hydroxy octanoyl ACP hydro lyase | 7 methyl 3 hydroxy octanoyl ACP => H2O + 7 methyl trans oct 2 enoyl ACP | cytosol_0 | - | unknown gene | -
modelA_rxn05440_c0: 7 methyl trans oct 2 enoyl ACP NAD oxidoreductase A specific | NADH + H + 7 methyl trans oct 2 enoyl ACP => NAD + 7 methyl octanoyl ACP | cytosol_0 | - | fig|1367212.3.peg.4643 | -
modelA_rxn08088_c0: 1 octadecanoyl sn glycerol 3 phosphate O acyltransferase n C18 0 | 2 H + Octadecanoyl ACP + 1 octadecanoyl sn glycerol 3 phosphate => ACP + 1 2 dioctadecanoyl sn glycerol 3 phosphate | cytosol_0 | - | fig|1367212.3.peg.4861 | -
modelA_rxn08299_c0: diacylglycerol kinase n C18 0 | ATP + 1 2 Diacyl sn glycerol dioctadecanoyl <=> ADP + 1 2 dioctadecanoyl sn glycerol 3 phosphate | cytosol_0 | - | (fig|1367212.3.peg.4228) or (fig|1367212.3.peg.3139) | -
modelA_rxn08297_c0: diacylglycerol kinase n C16 0 | ATP + 1 2 Diacyl sn glycerol dihexadecanoyl <=> ADP + 1 2 dihexadecanoyl sn glycerol 3 phosphate | cytosol_0 | - | (fig|1367212.3.peg.4228) or (fig|1367212.3.peg.3139) | -
modelA_rxn08309_c0: CDP diacylglycerol synthetase n C16 0 | CTP + 1 2 dihexadecanoyl sn glycerol 3 phosphate <=> PPi + H + CDP 1 2 dihexadecanoylglycerol | cytosol_0 | - | (fig|1367212.3.peg.1184) or (fig|1367212.3.peg.4877) or (fig|1367212.3.peg.4722) | -
modelA_rxn09111_c0: Phosphatidylglycerol synthase n C16 0 | Glycerol 3 phosphate + CDP 1 2 dihexadecanoylglycerol <=> CMP + Phosphatidylglycerophosphate dihexadecanoyl | cytosol_0 | - | (fig|1367212.3.peg.3145) or (fig|1367212.3.peg.772) or (fig|1367212.3.peg.1532) or (fig|1367212.3.peg.1273) | -
modelA_rxn10211_c0: palmitoyl 1 acylglycerol 3 phosphate O acyltransferase | Palmitoyl CoA + 1 hexadecanoyl sn glycerol 3 phosphate => CoA + 1 2 dihexadecanoyl sn glycerol 3 phosphate | cytosol_0 | - | fig|1367212.3.peg.4861 | -
modelA_rxn11892_c0: Palmitoyl CoA retinol O acyltransferase | Palmitoyl CoA + 11 cis Retinol <=> CoA + 11 cis Retinyl palmitate | cytosol_0 | - | fig|1367212.3.peg.3546 | -
modelA_rxn05410_c0: 4 methyl 3 oxo pentanoyl ACP NADP oxidoreductase | NADPH + H + 4 methyl 3 oxo pentanoyl ACP <=> NADP + 4 methyl 3 hydroxy pentanoyl ACP | cytosol_0 | - | (fig|1367212.3.peg.2205) or (fig|1367212.3.peg.1670) or (fig|1367212.3.peg.4954) or (fig|1367212.3.peg.1268) or (fig|1367212.3.peg.3409) or (fig|1367212.3.peg.362) or (fig|1367212.3.peg.2216) or (fig|1367212.3.peg.424) | -
modelA_rxn05360_c0: 4 methyl 3 oxo hexanoyl ACP NADP oxidoreductase | NADPH + H + 4 methyl 3 oxo hexanoyl ACP <=> NADP + 4 methyl 3 hydroxy hexanoyl ACP | cytosol_0 | - | (fig|1367212.3.peg.2205) or (fig|1367212.3.peg.1670) or (fig|1367212.3.peg.4954) or (fig|1367212.3.peg.1268) or (fig|1367212.3.peg.3409) or (fig|1367212.3.peg.362) or (fig|1367212.3.peg.2216) or (fig|1367212.3.peg.424) | -
modelA_rxn05361_c0: 4 methyl 3 hydroxy hexanoyl ACP hydro lyase | 4 methyl 3 hydroxy hexanoyl ACP => H2O + 4 methyl trans hex 2 enoyl ACP | cytosol_0 | - | unknown gene | -
modelA_rxn05433_c0: 4 methyl trans hex 2 enoyl ACP NAD oxidoreductase A specific | NADH + H + 4 methyl trans hex 2 enoyl ACP => NAD + 4 methyl hexanoyl ACP | cytosol_0 | - | fig|1367212.3.peg.4643 | -
modelA_rxn05363_c0: 4 methyl hexanoyl ACP malonyl acyl carrier protein C acyltransferase decarboxylating | Malonyl acyl carrierprotein + 4 methyl hexanoyl ACP => CO2 + ACP + 6 methyl 3 oxo octanoyl ACP | cytosol_0 | - | ((fig|1367212.3.peg.1270) or (fig|1367212.3.peg.3365) or (fig|1367212.3.peg.2215)) and ((fig|1367212.3.peg.2217) or (fig|1367212.3.peg.1266)) | -
modelA_rxn05364_c0: 6 methyl 3 oxo octanoyl ACP NADP oxidoreductase | NADPH + H + 6 methyl 3 oxo octanoyl ACP <=> NADP + 6 methyl 3 hydroxy octanoyl ACP | cytosol_0 | - | (fig|1367212.3.peg.2205) or (fig|1367212.3.peg.1670) or (fig|1367212.3.peg.4954) or (fig|1367212.3.peg.1268) or (fig|1367212.3.peg.3409) or (fig|1367212.3.peg.362) or (fig|1367212.3.peg.2216) or (fig|1367212.3.peg.424) | -
modelA_rxn05365_c0: 6 methyl 3 hydroxy octanoyl ACP hydro lyase | 6 methyl 3 hydroxy octanoyl ACP => H2O + 6 methyl trans oct 2 enoyl ACP | cytosol_0 | - | unknown gene | -
modelA_rxn05434_c0: 6 methyl trans oct 2 enoyl ACP NAD oxidoreductase A specific | NADH + H + 6 methyl trans oct 2 enoyl ACP => NAD + 6 methyl octanoyl ACP | cytosol_0 | - | fig|1367212.3.peg.4643 | -
modelA_rxn05367_c0: 6 methyl octanoyl ACP malonyl acyl carrier protein C acyltransferase decarboxylating | Malonyl acyl carrierprotein + 6 methyl octanoyl ACP => CO2 + ACP + 8 methyl 3 oxo decanoyl ACP | cytosol_0 | - | ((fig|1367212.3.peg.1270) or (fig|1367212.3.peg.3365) or (fig|1367212.3.peg.2215)) and ((fig|1367212.3.peg.2217) or (fig|1367212.3.peg.1266)) | -
modelA_rxn05368_c0: 8 methyl 3 oxo decanoyl ACP NADP oxidoreductase | NADPH + H + 8 methyl 3 oxo decanoyl ACP <=> NADP + 8 methyl 3 hydroxy decanoyl ACP | cytosol_0 | - | (fig|1367212.3.peg.2205) or (fig|1367212.3.peg.1670) or (fig|1367212.3.peg.4954) or (fig|1367212.3.peg.1268) or (fig|1367212.3.peg.3409) or (fig|1367212.3.peg.362) or (fig|1367212.3.peg.2216) or (fig|1367212.3.peg.424) | -
modelA_rxn05369_c0: 8 methyl 3 hydroxy decanoyl ACP hydro lyase | 8 methyl 3 hydroxy decanoyl ACP => H2O + 8 methyl trans dec 2 enoyl ACP | cytosol_0 | - | unknown gene | -
modelA_rxn05435_c0: 8 methyl trans dec 2 enoyl ACP NAD oxidoreductase A specific | NADH + H + 8 methyl trans dec 2 enoyl ACP => NAD + 8 methyl decanoyl ACP | cytosol_0 | - | fig|1367212.3.peg.4643 | -
modelA_rxn05371_c0: 8 methyl decanoyl ACP malonyl acyl carrier protein C acyltransferase decarboxylating | Malonyl acyl carrierprotein + 8 methyl decanoyl ACP => CO2 + ACP + 10 methyl 3 oxo dodecanoyl ACP | cytosol_0 | - | ((fig|1367212.3.peg.1270) or (fig|1367212.3.peg.3365) or (fig|1367212.3.peg.2215)) and ((fig|1367212.3.peg.2217) or (fig|1367212.3.peg.1266)) | -
modelA_rxn05372_c0: 10 methyl 3 oxo dodecanoyl ACP NADP oxidoreductase | NADPH + H + 10 methyl 3 oxo dodecanoyl ACP <=> NADP + 10 methyl 3 hydroxy dodecanoyl ACP | cytosol_0 | - | (fig|1367212.3.peg.2205) or (fig|1367212.3.peg.1670) or (fig|1367212.3.peg.4954) or (fig|1367212.3.peg.1268) or (fig|1367212.3.peg.3409) or (fig|1367212.3.peg.362) or (fig|1367212.3.peg.2216) or (fig|1367212.3.peg.424) | -
modelA_rxn05373_c0: 10 methyl 3 hydroxy dodecanoyl ACP hydro lyase | 10 methyl 3 hydroxy dodecanoyl ACP => H2O + 10 methyl trans dodec 2 enoyl ACP | cytosol_0 | - | unknown gene | -
modelA_rxn05436_c0: 10 methyl trans dodec 2 enoyl ACP NAD oxidoreductase A specific | NADH + H + 10 methyl trans dodec 2 enoyl ACP => NAD + 10 methyl dodecanoyl ACP | cytosol_0 | - | fig|1367212.3.peg.4643 | -
modelA_rxn05375_c0: 10 methyl dodecanoyl ACP malonyl acyl carrier protein C acyltransferase decarboxylating | Malonyl acyl carrierprotein + 10 methyl dodecanoyl ACP => CO2 + ACP + 12 methyl 3 oxo tetra decanoyl ACP | cytosol_0 | - | ((fig|1367212.3.peg.1270) or (fig|1367212.3.peg.3365) or (fig|1367212.3.peg.2215)) and ((fig|1367212.3.peg.2217) or (fig|1367212.3.peg.1266)) | -
modelA_rxn05376_c0: 12 methyl 3 oxo tetra decanoyl ACP NADP oxidoreductase | NADPH + H + 12 methyl 3 oxo tetra decanoyl ACP <=> NADP + 12 methyl 3 hydroxy tetra decanoyl ACP | cytosol_0 | - | (fig|1367212.3.peg.2205) or (fig|1367212.3.peg.1670) or (fig|1367212.3.peg.4954) or (fig|1367212.3.peg.1268) or (fig|1367212.3.peg.3409) or (fig|1367212.3.peg.362) or (fig|1367212.3.peg.2216) or (fig|1367212.3.peg.424) | -
modelA_rxn05377_c0: 12 methyl 3 hydroxy tetra decanoyl ACP hydro lyase | 12 methyl 3 hydroxy tetra decanoyl ACP => H2O + 12 methyl trans tetra dec 2 enoyl ACP | cytosol_0 | - | unknown gene | -
modelA_rxn05437_c0: 12 methyl trans tetra dec 2 enoyl ACP NAD oxidoreductase A specific | NADH + H + 12 methyl trans tetra dec 2 enoyl ACP => NAD + 12 methyl tetra decanoyl ACP | cytosol_0 | - | fig|1367212.3.peg.4643 | -
modelA_rxn05379_c0: 12 methyl tetra decanoyl ACP malonyl acyl carrier protein C acyltransferase decarboxylating | Malonyl acyl carrierprotein + 12 methyl tetra decanoyl ACP => CO2 + ACP + 14 methyl 3 oxo hexa decanoyl ACP | cytosol_0 | - | ((fig|1367212.3.peg.1270) or (fig|1367212.3.peg.3365) or (fig|1367212.3.peg.2215)) and ((fig|1367212.3.peg.2217) or (fig|1367212.3.peg.1266)) | -
modelA_rxn05380_c0: 14 methyl 3 oxo hexa decanoyl ACP NADP oxidoreductase | NADPH + H + 14 methyl 3 oxo hexa decanoyl ACP <=> NADP + 14 methyl 3 hydroxy hexa decanoyl ACP | cytosol_0 | - | (fig|1367212.3.peg.2205) or (fig|1367212.3.peg.1670) or (fig|1367212.3.peg.4954) or (fig|1367212.3.peg.1268) or (fig|1367212.3.peg.3409) or (fig|1367212.3.peg.362) or (fig|1367212.3.peg.2216) or (fig|1367212.3.peg.424) | -
modelA_rxn05381_c0: 14 methyl 3 hydroxy hexa decanoyl ACP hydro lyase | 14 methyl 3 hydroxy hexa decanoyl ACP => H2O + 14 methyl trans hexa dec 2 enoyl ACP | cytosol_0 | - | unknown gene | -
modelA_rxn05438_c0: 14 methyl trans hexa dec 2 enoyl ACP NAD oxidoreductase A specific | NADH + H + 14 methyl trans hexa dec 2 enoyl ACP => NAD + 14 methyl hexa decanoyl ACP | cytosol_0 | - | fig|1367212.3.peg.4643 | -
modelA_rxn08801_c0: Lysophospholipase L1 2 acylglycerophosphotidate n C18 0 periplasm | H2O + 1 octadecanoyl sn glycerol 3 phosphate <=> H + Glycerol 3 phosphate + ocdca | cytosol_0 | - | fig|1367212.3.peg.1627 | -
modelA_rxn09114_c0: Phosphatidylglycerol synthase n C18 1 | Glycerol 3 phosphate + CDP 1 2 dioctadec 11 enoylglycerol <=> CMP + Phosphatidylglycerophosphate dioctadec 11 enoyl | cytosol_0 | - | (fig|1367212.3.peg.3145) or (fig|1367212.3.peg.772) or (fig|1367212.3.peg.1532) or (fig|1367212.3.peg.1273) | -
modelA_rxn08822_c0: Lysophospholipase L2 2 acylglycerophosphotidate n C18 0 | H2O + 2 octadecanoyl sn glycerol 3 phosphate <=> 2 H + Glycerol 3 phosphate + ocdca | cytosol_0 | - | fig|1367212.3.peg.1627 | -
modelA_rxn10204_c0: acyl CoA sn glycerol 3 phosphate 1 O acyltransferase | Glycerol 3 phosphate + strcoa => CoA + 1 octadecanoyl sn glycerol 3 phosphate | cytosol_0 | - | (fig|1367212.3.peg.3193) and unknown gene | -
modelA_rxn08821_c0: Lysophospholipase L2 2 acylglycerophosphotidate n C16 1 | H2O + 2 hexadec 9 enoyl sn glycerol 3 phosphate <=> 2 H + Glycerol 3 phosphate + hexadecenoate | cytosol_0 | - | fig|1367212.3.peg.1627 | -
modelA_rxn08546_c0: glycerol 3 phosphate acyltransferase C12 0 | Glycerol 3 phosphate + Dodecanoyl ACP => ACP + 1 dodecanoyl sn glycerol 3 phosphate | cytosol_0 | - | (fig|1367212.3.peg.3193) and unknown gene | -
modelA_rxn08083_c0: 1 tetradecanoyl sn glycerol 3 phosphate O acyltransferase n C12 0 | H + Dodecanoyl ACP + 1 dodecanoyl sn glycerol 3 phosphate => ACP + 1 2 didodecanoyl sn glycerol 3 phosphate | cytosol_0 | - | fig|1367212.3.peg.4861 | -
modelA_rxn08306_c0: CDP diacylglycerol synthetase n C12 0 | CTP + 1 2 didodecanoyl sn glycerol 3 phosphate <=> PPi + H + CDP 1 2 didodecanoylglycerol | cytosol_0 | - | (fig|1367212.3.peg.1184) or (fig|1367212.3.peg.4877) or (fig|1367212.3.peg.4722) | -
modelA_rxn09108_c0: Phosphatidylglycerol synthase n C12 0 | Glycerol 3 phosphate + CDP 1 2 didodecanoylglycerol <=> CMP + Phosphatidylglycerophosphate didodecanoyl | cytosol_0 | - | (fig|1367212.3.peg.3145) or (fig|1367212.3.peg.772) or (fig|1367212.3.peg.1532) or (fig|1367212.3.peg.1273) | -
modelA_rxn08294_c0: diacylglycerol kinase n C12 0 | ATP + 1 2 Diacyl sn glycerol didodecanoyl <=> ADP + 1 2 didodecanoyl sn glycerol 3 phosphate | cytosol_0 | - | (fig|1367212.3.peg.4228) or (fig|1367212.3.peg.3139) | -
modelA_rxn08820_c0: Lysophospholipase L2 2 acylglycerophosphotidate n C16 0 | H2O + 2 hexadecanoyl sn glycerol 3 phosphate <=> 2 H + Glycerol 3 phosphate + Palmitate | cytosol_0 | - | fig|1367212.3.peg.1627 | -
modelA_rxn08547_c0: glycerol 3 phosphate acyltransferase C14 0 | Glycerol 3 phosphate + Myristoyl ACP => ACP + 1 tetradecanoyl sn glycerol 3 phosphate | cytosol_0 | - | (fig|1367212.3.peg.3193) and unknown gene | -
modelA_rxn10212_c0: myristoyl 1 acylglycerol 3 phosphate O acyltransferase | H + Myristoyl CoA + 1 tetradecanoyl sn glycerol 3 phosphate => CoA + 1 2 ditetradecanoyl sn glycerol 3 phosphate | cytosol_0 | - | fig|1367212.3.peg.4861 | -
modelA_rxn08307_c0: CDP diacylglycerol synthetase n C14 0 | CTP + 1 2 ditetradecanoyl sn glycerol 3 phosphate <=> PPi + H + CDP 1 2 ditetradecanoylglycerol | cytosol_0 | - | (fig|1367212.3.peg.1184) or (fig|1367212.3.peg.4877) or (fig|1367212.3.peg.4722) | -
modelA_rxn09109_c0: Phosphatidylglycerol synthase n C14 0 | Glycerol 3 phosphate + CDP 1 2 ditetradecanoylglycerol <=> CMP + Phosphatidylglycerophosphate ditetradecanoyl | cytosol_0 | - | (fig|1367212.3.peg.3145) or (fig|1367212.3.peg.772) or (fig|1367212.3.peg.1532) or (fig|1367212.3.peg.1273) | -
modelA_rxn08295_c0: diacylglycerol kinase n C14 0 | ATP + 1 2 Diacyl sn glycerol ditetradecanoyl <=> ADP + 1 2 ditetradecanoyl sn glycerol 3 phosphate | cytosol_0 | - | (fig|1367212.3.peg.4228) or (fig|1367212.3.peg.3139) | -
modelA_rxn08797_c0: Lysophospholipase L1 2 acylglycerophosphotidate n C14 0 periplasm | H2O + 1 tetradecanoyl sn glycerol 3 phosphate <=> H + Glycerol 3 phosphate + Myristic acid | cytosol_0 | - | fig|1367212.3.peg.1627 | -
modelA_rxn08552_c0: glycerol 3 phosphate acyltransferase C18 1 | 2 H + Glycerol 3 phosphate + Octadecenoyl ACP => ACP + 1 octadec 11 enoyl sn glycerol 3 phosphate | cytosol_0 | - | (fig|1367212.3.peg.3193) and unknown gene | -
modelA_rxn08089_c0: 1 octadec 7 enoyl sn glycerol 3 phosphate O acyltransferase n C18 1 | H + Octadecenoyl ACP + 1 octadec 11 enoyl sn glycerol 3 phosphate => ACP + 1 2 dioctadec 11 enoyl sn glycerol 3 phosphate | cytosol_0 | - | fig|1367212.3.peg.4861 | -
modelA_rxn08300_c0: diacylglycerol kinase n C18 1 | ATP + 1 2 Diacyl sn glycerol dioctadec 11 enoyl <=> ADP + 1 2 dioctadec 11 enoyl sn glycerol 3 phosphate | cytosol_0 | - | (fig|1367212.3.peg.4228) or (fig|1367212.3.peg.3139) | -
modelA_rxn08312_c0: CDP diacylglycerol synthetase n C18 1 | CTP + 1 2 dioctadec 11 enoyl sn glycerol 3 phosphate <=> PPi + H + CDP 1 2 dioctadec 11 enoylglycerol | cytosol_0 | - | (fig|1367212.3.peg.1184) or (fig|1367212.3.peg.4877) or (fig|1367212.3.peg.4722) | -
modelA_rxn09110_c0: Phosphatidylglycerol synthase n C14 1 | Glycerol 3 phosphate + CDP 1 2 ditetradec 7 enoylglycerol <=> CMP + Phosphatidylglycerophosphate ditetradec 7 enoyl | cytosol_0 | - | (fig|1367212.3.peg.3145) or (fig|1367212.3.peg.772) or (fig|1367212.3.peg.1532) or (fig|1367212.3.peg.1273) | -
modelA_rxn00621_c0: CTP sn glycerol 3 phosphate cytidylyltransferase | CTP + Glycerol 3 phosphate <=> PPi + CDPglycerol | cytosol_0 | - | fig|1367212.3.peg.3237 | -
modelA_rxn10292_c0: isoheptadecanoyl lipoteichoic acid synthesis n24 linked unsubstituted | 24 CDPglycerol + Diglucosyl 1 2 diisoheptadecanoylglycerol => 24 CMP + 24 H + Isoheptadecanoyllipoteichoic acid n24 linked unsubstituted | cytosol_0 | - | unknown gene | -
modelA_rxn10310_c0: isoheptadecanoyl lipoteichoic acid synthesis n24 linked N acetylglucosamine substituted | 24 UDP N acetylglucosamine + Isoheptadecanoyllipoteichoic acid n24 linked unsubstituted => 24 UDP + Isoheptadecanoyllipoteichoic acid n24 linked N acetyl D glucosamine | cytosol_0 | - | unknown gene | -
modelA_rxn10301_c0: isoheptadecanoyl lipoteichoic acid synthesis n24 linked glucose substituted | 24 UDP glucose + Isoheptadecanoyllipoteichoic acid n24 linked unsubstituted => 24 UDP + Isoheptadecanoyllipoteichoic acid n24 linked glucose substituted | cytosol_0 | - | unknown gene | -
modelA_rxn10293_c0: anteisoheptadecanoyl lipoteichoic acid synthesis n24 linked unsubstituted | 24 CDPglycerol + Diglucosyl 1 2 dianteisoheptadecanoylglycerol => 24 CMP + 24 H + Anteisoheptadecanoyllipoteichoic acid n24 linked unsubstituted | cytosol_0 | - | unknown gene | -
modelA_rxn10302_c0: anteisoheptadecanoyl lipoteichoic acid synthesis n24 linked glucose substituted | 24 UDP glucose + Anteisoheptadecanoyllipoteichoic acid n24 linked unsubstituted => 24 UDP + Anteisoheptadecanoyllipoteichoic acid n24 linked glucose substituted | cytosol_0 | - | unknown gene | -
modelA_rxn10311_c0: anteisoheptadecanoyl lipoteichoic acid synthesis n24 linked N acetylglucosamine substituted | 24 UDP N acetylglucosamine + Anteisoheptadecanoyllipoteichoic acid n24 linked unsubstituted => 24 UDP + Anteisoheptadecanoyllipoteichoic acid n24 linked N acetyl D glucosamine | cytosol_0 | - | unknown gene | -
modelA_rxn10291_c0: stearoyl lipoteichoic acid synthesis n24 linked unsubstituted | 24 CDPglycerol + Diglucosyl 1 2 distearoylglycerol => 24 CMP + 24 H + Stearoyllipoteichoic acid n24 linked unsubstituted | cytosol_0 | - | unknown gene | -
modelA_rxn10300_c0: stearoyl lipoteichoic acid synthesis n24 linked glucose substituted | 24 UDP glucose + Stearoyllipoteichoic acid n24 linked unsubstituted => 24 UDP + Stearoyllipoteichoic acid n24 linked glucose substituted | cytosol_0 | - | unknown gene | -
modelA_rxn10309_c0: stearoyl lipoteichoic acid synthesis n24 linked N acetylglucosamine substituted | 24 UDP N acetylglucosamine + Stearoyllipoteichoic acid n24 linked unsubstituted => 24 UDP + Stearoyllipoteichoic acid n24 linked N acetyl D glucosamine | cytosol_0 | - | unknown gene | -
modelA_rxn08818_c0: Lysophospholipase L2 2 acylglycerophosphotidate n C14 0 | H2O + 2 tetradecanoyl sn glycerol 3 phosphate <=> 2 H + Glycerol 3 phosphate + Myristic acid | cytosol_0 | - | fig|1367212.3.peg.1627 | -
modelA_rxn08548_c0: glycerol 3 phosphate acyltransferase C14 1 | 2 H + Glycerol 3 phosphate + Tetradecenoyl ACP => ACP + 1 tetradec 7 enoyl sn glycerol 3 phosphate | cytosol_0 | - | (fig|1367212.3.peg.3193) and unknown gene | -
modelA_rxn08798_c0: Lysophospholipase L1 2 acylglycerophosphotidate n C14 1 periplasm | H2O + 1 tetradec 7 enoyl sn glycerol 3 phosphate => 2 H + Glycerol 3 phosphate + tetradecenoate | cytosol_0 | - | fig|1367212.3.peg.1627 | -
modelA_rxn08550_c0: glycerol 3 phosphate acyltransferase C16 1 | 2 H + Glycerol 3 phosphate + Hexadecenoyl ACP => ACP + 1 hexadec 9 enoyl sn glycerol 3 phosphate | cytosol_0 | - | (fig|1367212.3.peg.3193) and unknown gene | -
modelA_rxn08087_c0: 1 hexadec 7 enoyl sn glycerol 3 phosphate O acyltransferase n C16 1 | H + Hexadecenoyl ACP + 1 hexadec 9 enoyl sn glycerol 3 phosphate => ACP + 1 2 dihexadec 9 enoyl sn glycerol 3 phosphate | cytosol_0 | - | fig|1367212.3.peg.4861 | -
modelA_rxn08310_c0: CDP diacylglycerol synthetase n C16 1 | CTP + 1 2 dihexadec 9 enoyl sn glycerol 3 phosphate <=> PPi + H + CDP 1 2 dihexadec 9 enoylglycerol | cytosol_0 | - | (fig|1367212.3.peg.1184) or (fig|1367212.3.peg.4877) or (fig|1367212.3.peg.4722) | -
modelA_rxn09112_c0: Phosphatidylglycerol synthase n C16 1 | Glycerol 3 phosphate + CDP 1 2 dihexadec 9 enoylglycerol <=> CMP + Phosphatidylglycerophosphate dihexadec 9 enoyl | cytosol_0 | - | (fig|1367212.3.peg.3145) or (fig|1367212.3.peg.772) or (fig|1367212.3.peg.1532) or (fig|1367212.3.peg.1273) | -
modelA_rxn08298_c0: diacylglycerol kinase n C16 1 | ATP + 1 2 Diacyl sn glycerol dihexadec 9 enoyl <=> ADP + 1 2 dihexadec 9 enoyl sn glycerol 3 phosphate | cytosol_0 | - | (fig|1367212.3.peg.4228) or (fig|1367212.3.peg.3139) | -
modelA_rxn08800_c0: Lysophospholipase L1 2 acylglycerophosphotidate n C16 1 periplasm | H2O + 1 hexadec 9 enoyl sn glycerol 3 phosphate <=> 2 H + Glycerol 3 phosphate + hexadecenoate | cytosol_0 | - | fig|1367212.3.peg.1627 | -
modelA_rxn08549_c0: glycerol 3 phosphate acyltransferase C16 0 | 2 H + Glycerol 3 phosphate + Palmitoyl ACP => ACP + 1 hexadecanoyl sn glycerol 3 phosphate | cytosol_0 | - | (fig|1367212.3.peg.3193) and unknown gene | -
modelA_rxn08807_c0: Lysophospholipase L1 2 acylglycerophosphoethanolamine n C16 1 periplasm | H2O + 1 Acyl sn glycero 3 phosphoethanolamine hexadec 9 enoyl <=> H + Glycerophosphoethanolamine + hexadecenoate | cytosol_0 | - | fig|1367212.3.peg.1627 | -
modelA_rxn08838_c0: Lysophospholipase L2 2 acylglycerophosphoethanolamine n C12 0 | H2O + 2 Acyl sn glycero 3 phosphoethanolamine dodecanoyl <=> H + Glycerophosphoethanolamine + ddca | cytosol_0 | - | fig|1367212.3.peg.1627 | -
modelA_rxn08809_c0: Lysophospholipase L1 2 acylglycerophosphoethanolamine n C18 1 periplasm | H2O + L 2 Lysophosphatidylethanolamine <=> H + Glycerophosphoethanolamine + octadecenoate | cytosol_0 | - | fig|1367212.3.peg.1627 | -
modelA_rxn08841_c0: Lysophospholipase L2 2 acylglycerophosphoethanolamine n C16 0 | H2O + 2 Acyl sn glycero 3 phosphoethanolamine n C16 0 <=> H + Palmitate + Glycerophosphoethanolamine | cytosol_0 | - | fig|1367212.3.peg.1627 | -
modelA_rxn08813_c0: Lysophospholipase L1 2 acylglycerophosphoglycerol n C16 0 periplasm | H2O + 1 Acyl sn glycero 3 phosphoglycerol hexadecanoyl <=> H + Palmitate + Glycerophosphoglycerol | cytosol_0 | - | fig|1367212.3.peg.1627 | -
modelA_rxn00947_c0: Palmitate CoA ligase AMP forming | ATP + CoA + Palmitate => PPi + AMP + H + Palmitoyl CoA | cytosol_0 | - | (fig|1367212.3.peg.633) or (fig|1367212.3.peg.1158) or (fig|1367212.3.peg.626) or (fig|1367212.3.peg.4943) or (fig|1367212.3.peg.795) or (fig|1367212.3.peg.4512) or (fig|1367212.3.peg.4319) | -
modelA_rxn08848_c0: Lysophospholipase L2 2 acylglycerophosphoglycerol n C16 0 | H2O + 2 Acyl sn glycero 3 phosphoglycerol hexadecanoyl <=> H + Palmitate + Glycerophosphoglycerol | cytosol_0 | - | fig|1367212.3.peg.1627 | -
modelA_rxn08806_c0: Lysophospholipase L1 2 acylglycerophosphoethanolamine n C16 0 periplasm | H2O + 1 Acyl sn glycero 3 phosphoethanolamine hexadecanoyl <=> H + Palmitate + Glycerophosphoethanolamine | cytosol_0 | - | fig|1367212.3.peg.1627 | -
modelA_rxn08844_c0: Lysophospholipase L2 2 acylglycerophosphoethanolamine n C18 1 | H2O + 2 Acyl sn glycero 3 phosphoethanolamine octadec 11 enoyl <=> H + Glycerophosphoethanolamine + octadecenoate | cytosol_0 | - | fig|1367212.3.peg.1627 | -
modelA_rxn08839_c0: Lysophospholipase L2 2 acylglycerophosphoethanolamine n C14 0 | H2O + 2 Acyl sn glycero 3 phosphoethanolamine tetradecanoyl <=> H + Glycerophosphoethanolamine + Myristic acid | cytosol_0 | - | fig|1367212.3.peg.1627 | -
modelA_rxn08843_c0: Lysophospholipase L2 2 acylglycerophosphoethanolamine n C18 0 | H2O + 2 Acyl sn glycero 3 phosphoethanolamine n C18 0 <=> H + Glycerophosphoethanolamine + ocdca | cytosol_0 | - | fig|1367212.3.peg.1627 | -
modelA_rxn08804_c0: Lysophospholipase L1 2 acylglycerophosphoethanolamine n C14 0 periplasm | H2O + 1 Acyl sn glycero 3 phosphoethanolamine tetradecanoyl <=> H + Glycerophosphoethanolamine + Myristic acid | cytosol_0 | - | fig|1367212.3.peg.1627 | -
modelA_rxn08803_c0: Lysophospholipase L1 2 acylglycerophosphoethanolamine n C12 0 periplasm | H2O + 1 Acyl sn glycero 3 phosphoethanolamine dodecanoyl <=> H + Glycerophosphoethanolamine + ddca | cytosol_0 | - | fig|1367212.3.peg.1627 | -
modelA_rxn01073_c0: sn Glycero 3 phosphoethanolamine glycerophosphohydrolase | H2O + Glycerophosphoethanolamine => H + Glycerol 3 phosphate + Aminoethanol | cytosol_0 | - | fig|1367212.3.peg.2801 | -
modelA_rxn00539_c0: ethanolamine ammonia lyase acetaldehyde forming | Aminoethanol => NH3 + Acetaldehyde | cytosol_0 | - | (fig|1367212.3.peg.3563) or (fig|1367212.3.peg.1404) | -
modelA_rxn00506_c0: Acetaldehyde NAD oxidoreductase | H2O + NAD + Acetaldehyde => NADH + Acetate + 2 H | cytosol_0 | - | fig|1367212.3.peg.2438 | -
modelA_rxn00543_c0: ethanol NAD oxidoreductase | NAD + Ethanol <=> NADH + H + Acetaldehyde | cytosol_0 | - | ((fig|1367212.3.peg.2269) or (fig|1367212.3.peg.1996) or (fig|1367212.3.peg.1147) or (fig|1367212.3.peg.2100)) or ((fig|1367212.3.peg.2269) or (fig|1367212.3.peg.1996) or (fig|1367212.3.peg.1147) or (fig|1367212.3.peg.2100)) | -
modelA_rxn09953_c0: acetyl CoA acetoin O acetyltransferase | NAD + CoA + ACTN <=> NADH + Acetyl CoA + H + Acetaldehyde | cytosol_0 | - | (fig|1367212.3.peg.1604) and (fig|1367212.3.peg.1605) and ((fig|1367212.3.peg.1448) or (fig|1367212.3.peg.1603) or (fig|1367212.3.peg.4447)) and (fig|1367212.3.peg.1603) | -
modelA_rxn06673_c0: Acetyl CoA carbon dioxide ligase ADP forming | Acetyl CoA + Carboxybiotin carboxyl carrier protein => Malonyl CoA + Holo carboxylase | cytosol_0 | - | ((fig|1367212.3.peg.2221) or (fig|1367212.3.peg.1326)) and ((fig|1367212.3.peg.2222) or (fig|1367212.3.peg.1326)) | -
modelA_rxn10030_c0: b ketoacyl synthetase n C18 1 | 15 NADPH + Acetyl CoA + 22 H + 8 Malonyl CoA => 7 H2O + 15 NADP + 9 CoA + 8 CO2 + octadecenoate | cytosol_0 | - | unknown gene | -
modelA_rxn08851_c0: Lysophospholipase L2 2 acylglycerophosphoglycerol n C18 1 | H2O + 2 Acyl sn glycero 3 phosphoglycerol octadec 11 enoyl <=> H + Glycerophosphoglycerol + octadecenoate | cytosol_0 | - | fig|1367212.3.peg.1627 | -
modelA_rxn08669_c0: Glycerophosphodiester phosphodiesterase | H2O + Glycerophosphoglycerol => H + Glycerol 3 phosphate + Glycerol | cytosol_0 | - | fig|1367212.3.peg.2801 | -
modelA_rxn10339_c0: isotetradecanoyl cardiolipin synthase | 2 Diisotetradecanoylphosphatidylglycerol <=> Glycerol + Isotetradecanoylcardiolipin B subtilis | cytosol_0 | - | fig|1367212.3.peg.1403 | -
modelA_rxn10341_c0: anteisopentadecanoyl cardiolipin synthase | 2 Dianteisopentadecanoylphosphatidylglycerol <=> Glycerol + Anteisopentadecanoylcardiolipin B subtilis | cytosol_0 | - | fig|1367212.3.peg.1403 | -
modelA_rxn08814_c0: Lysophospholipase L1 2 acylglycerophosphoglycerol n C16 1 periplasm | H2O + 1 Acyl sn glycero 3 phosphoglycerol hexadec 9 enoyl <=> H + Glycerophosphoglycerol + hexadecenoate | cytosol_0 | - | fig|1367212.3.peg.1627 | -
modelA_rxn08845_c0: Lysophospholipase L2 2 acylglycerophosphoglycerol n C12 0 | H2O + 2 Acyl sn glycero 3 phosphoglycerol dodecanoyl <=> H + ddca + Glycerophosphoglycerol | cytosol_0 | - | fig|1367212.3.peg.1627 | -
modelA_rxn08810_c0: Lysophospholipase L1 2 acylglycerophosphoglycerol n C12 0 periplasm | H2O + 1 Acyl sn glycero 3 phosphoglycerol dodecanoyl <=> H + ddca + Glycerophosphoglycerol | cytosol_0 | - | fig|1367212.3.peg.1627 | -
modelA_rxn08815_c0: Lysophospholipase L1 2 acylglycerophosphoglycerol n C18 0 periplasm | H2O + 1 Acyl sn glycero 3 phosphoglycerol octadecanoyl <=> H + ocdca + Glycerophosphoglycerol | cytosol_0 | - | fig|1367212.3.peg.1627 | -
modelA_rxn08850_c0: Lysophospholipase L2 2 acylglycerophosphoglycerol n C18 0 | H2O + 2 Acyl sn glycero 3 phosphoglycerol octadecanoyl <=> H + ocdca + Glycerophosphoglycerol | cytosol_0 | - | fig|1367212.3.peg.1627 | -
modelA_rxn09449_c0: acyl coenzyme A ligase | ATP + CoA + ocdca => PPi + AMP + H + strcoa | cytosol_0 | - | (fig|1367212.3.peg.633) or (fig|1367212.3.peg.1158) or (fig|1367212.3.peg.626) or (fig|1367212.3.peg.4943) or (fig|1367212.3.peg.795) or (fig|1367212.3.peg.4512) or (fig|1367212.3.peg.4319) | -
modelA_rxn08812_c0: Lysophospholipase L1 2 acylglycerophosphoglycerol n C14 1 periplasm | H2O + 1 Acyl sn glycero 3 phosphoglycerol tetradec 7 enoyl <=> H + Glycerophosphoglycerol + tetradecenoate | cytosol_0 | - | fig|1367212.3.peg.1627 | -
modelA_rxn08846_c0: Lysophospholipase L2 2 acylglycerophosphoglycerol n C14 0 | H2O + 2 Acyl sn glycero 3 phosphoglycerol tetradecanoyl <=> H + Glycerophosphoglycerol + Myristic acid | cytosol_0 | - | fig|1367212.3.peg.1627 | -
modelA_rxn08811_c0: Lysophospholipase L1 2 acylglycerophosphoglycerol n C14 0 periplasm | H2O + 1 Acyl sn glycero 3 phosphoglycerol tetradecanoyl <=> H + Glycerophosphoglycerol + Myristic acid | cytosol_0 | - | fig|1367212.3.peg.1627 | -
modelA_rxn08816_c0: Lysophospholipase L1 2 acylglycerophosphoglycerol n C18 1 periplasm | H2O + 1 Acyl sn glycero 3 phosphoglycerol octadec 11 enoyl <=> H + Glycerophosphoglycerol + octadecenoate | cytosol_0 | - | fig|1367212.3.peg.1627 | -
modelA_rxn08849_c0: Lysophospholipase L2 2 acylglycerophosphoglycerol n C16 1 | H2O + 2 Acyl sn glycero 3 phosphoglycerol hexadec 9 enoyl <=> H + Glycerophosphoglycerol + hexadecenoate | cytosol_0 | - | fig|1367212.3.peg.1627 | -
modelA_rxn09450_c0: fatty acid CoA ligase hexadecenoate peroxisomal | ATP + CoA + hexadecenoate => PPi + AMP + Hexadecenoyl CoA | cytosol_0 | - | (fig|1367212.3.peg.633) or (fig|1367212.3.peg.1158) or (fig|1367212.3.peg.626) or (fig|1367212.3.peg.4943) or (fig|1367212.3.peg.795) or (fig|1367212.3.peg.4512) or (fig|1367212.3.peg.4319) | -
modelA_rxn08842_c0: Lysophospholipase L2 2 acylglycerophosphoethanolamine n C16 1 | H2O + 2 Acyl sn glycero 3 phosphoethanolamine hexadec 9 enoyl <=> H + Glycerophosphoethanolamine + hexadecenoate | cytosol_0 | - | fig|1367212.3.peg.1627 | -
modelA_rxn08805_c0: Lysophospholipase L1 2 acylglycerophosphoethanolamine n C14 1 periplasm | H2O + 1 Acyl sn glycero 3 phosphoethanolamine tetradec 7 enoyl <=> H + Glycerophosphoethanolamine + tetradecenoate | cytosol_0 | - | fig|1367212.3.peg.1627 | -
modelA_rxn09448_c0: fatty acid CoA ligase octadecenoate | ATP + CoA + octadecenoate => PPi + AMP + Octadecenoyl CoA | cytosol_0 | - | (fig|1367212.3.peg.633) or (fig|1367212.3.peg.1158) or (fig|1367212.3.peg.626) or (fig|1367212.3.peg.4943) or (fig|1367212.3.peg.795) or (fig|1367212.3.peg.4512) or (fig|1367212.3.peg.4319) | -
modelA_rxn05736_c0: acyl coenzyme A ligase | ATP + CoA + Myristic acid => PPi + AMP + H + Myristoyl CoA | cytosol_0 | - | (fig|1367212.3.peg.633) or (fig|1367212.3.peg.1158) or (fig|1367212.3.peg.626) or (fig|1367212.3.peg.4943) or (fig|1367212.3.peg.795) or (fig|1367212.3.peg.4512) or (fig|1367212.3.peg.4319) | -
modelA_rxn06672_c0: biotin carboxyl carrier protein carbon dioxide ligase ADP forming | ATP + H2CO3 + Holo carboxylase <=> ADP + Phosphate + H + Carboxybiotin carboxyl carrier protein | cytosol_0 | - | (fig|1367212.3.peg.2218) and (fig|1367212.3.peg.2220) and ((fig|1367212.3.peg.3190) or (fig|1367212.3.peg.544)) and (fig|1367212.3.peg.745) | -
modelA_rxn01871_c0: acetyl CoA enzyme N6 dihydrolipoyllysine S acetyltransferase | Acetyl CoA + Dihydrolipoamide <=> CoA + S Acetyldihydrolipoamide | cytosol_0 | - | fig|1367212.3.peg.1605 | -
modelA_rxn01303_c0: Acetyl CoA L homoserine O acetyltransferase | Acetyl CoA + L Homoserine => CoA + O Acetyl L homoserine | cytosol_0 | - | (fig|1367212.3.peg.2408) or (fig|1367212.3.peg.4934) | -
modelA_rxn00952_c0: O acetyl L homoserine hydrogen sulfide S 3 amino 3 carboxypropyltransferase | H2S + O Acetyl L homoserine => Acetate + Homocysteine | cytosol_0 | - | (fig|1367212.3.peg.1827) or (fig|1367212.3.peg.2839) or (fig|1367212.3.peg.1562) or (fig|1367212.3.peg.2852) or (fig|1367212.3.peg.3960) | -
modelA_rxn03638_c0: Acetyl CoA D glucosamine 1 phosphate N acetyltransferase | Acetyl CoA + D Glucosamine1 phosphate => CoA + H + N Acetyl D glucosamine1 phosphate | cytosol_0 | - | ((fig|1367212.3.peg.757) or (fig|1367212.3.peg.220)) and ((fig|1367212.3.peg.757) or (fig|1367212.3.peg.220)) | -
modelA_rxn01505_c0: N Acetyl D glucosamine 1 phosphate 1 6 phosphomutase | N Acetyl D glucosamine 6 phosphate <=> N Acetyl D glucosamine1 phosphate | cytosol_0 | - | fig|1367212.3.peg.349 | -
modelA_rxn00293_c0: UTP N acetyl alpha D glucosamine 1 phosphate uridylyltransferase | UTP + N Acetyl D glucosamine1 phosphate <=> PPi + UDP N acetylglucosamine | cytosol_0 | - | (((fig|1367212.3.peg.757) or (fig|1367212.3.peg.220)) and ((fig|1367212.3.peg.757) or (fig|1367212.3.peg.220))) or (fig|1367212.3.peg.3890) | -
modelA_rxn00292_c0: UDP N acetyl D glucosamine 2 epimerase | H2O + UDP N acetylglucosamine => UDP + N Acetyl D mannosamine | cytosol_0 | - | (fig|1367212.3.peg.1041) or (fig|1367212.3.peg.3338) or (fig|1367212.3.peg.4915) | -
modelA_rxn00897_c0: N acetyl D glucosamine 2 epimerase | N Acetyl D glucosamine <=> N Acetyl D mannosamine | cytosol_0 | - | fig|1367212.3.peg.1549 | -
modelA_rxn00295_c0: UDP N acetyl D glucosamine 4 epimerase | UDP N acetylglucosamine <=> UDP N acetyl D galactosamine | cytosol_0 | - | (fig|1367212.3.peg.622) or (fig|1367212.3.peg.2557) or (fig|1367212.3.peg.4920) or (fig|1367212.3.peg.2326) | -
modelA_rxn10197_c0: TECA4S | H2O + 30 UDP glucose + 30 UDP N acetyl D galactosamine => 30 UDP + 30 H + 30 UMP + tcam | cytosol_0 | - | unknown gene | -
modelA_rxn00297_c0: UDP N acetyl D glucosamine 2 epimerase | UDP N acetylglucosamine <=> UDP N acetyl D mannosamine | cytosol_0 | - | (fig|1367212.3.peg.1041) or (fig|1367212.3.peg.3338) or (fig|1367212.3.peg.4915) | -
modelA_rxn00256_c0: acetyl CoA oxaloacetate C acetyltransferase thioester hydrolysing | H2O + Acetyl CoA + Oxaloacetate => CoA + H + Citrate | cytosol_0 | - | ((fig|1367212.3.peg.1726) or (fig|1367212.3.peg.1282) or (fig|1367212.3.peg.366)) or ((fig|1367212.3.peg.4504) or (fig|1367212.3.peg.2556)) | -
modelA_rxn00973_c0: citrate hydroxymutase | Citrate <=> Isocitrate | cytosol_0 | - | unknown genes and ((fig|1367212.3.peg.4096) or (fig|1367212.3.peg.1150)) | -
modelA_rxn01387_c0: Isocitrate NADP oxidoreductase | NADP + Isocitrate <=> NADPH + H + Oxalosuccinate | cytosol_0 | - | fig|1367212.3.peg.4095 | -
modelA_rxn00199_c0: oxalosuccinate carboxy lyase 2 oxoglutarate forming | H + Oxalosuccinate => CO2 + 2 Oxoglutarate | cytosol_0 | - | fig|1367212.3.peg.4095 | -
modelA_rxn04675_c0: menaquinone biosynthesis protein related | 2 Oxoglutarate + H + Isochorismate => CO2 + Pyruvate + SHCHC | cytosol_0 | - | unknown gene | -
modelA_rxn02832_c0: 1R 6R 6 hydroxy 2 succinylcyclohexa 2 4 diene 1 carboxylate hydrolyase 2 succinylbenzoate forming | SHCHC => H2O + Succinylbenzoate | cytosol_0 | - | unknown gene | -
modelA_rxn02831_c0: O Succinylbenzoate CoA ligase AMP forming | ATP + CoA + Succinylbenzoate => PPi + AMP + H + Succinylbenzoyl CoA | cytosol_0 | - | unknown gene | -
modelA_rxn02898_c0: O Succinylbenzoyl CoA 1 4 dihydroxy 2 naphthoate lyase | Succinylbenzoyl CoA => CoA + 1 4 Dihydroxy 2 naphthoate | cytosol_0 | - | unknown gene | -
modelA_rxn08333_c0: 1 4 dihydroxy 2 naphthoate octaprenyltransferase | 1 4 Dihydroxy 2 naphthoate + Farnesylfarnesylgeraniol => CO2 + PPi + 2 Demethylmenaquinol 8 | cytosol_0 | - | unknown gene | -
modelA_rxn08528_c0: fumarate reductase | Fumarate + 2 Demethylmenaquinol 8 <=> Succinate + 2 Demethylmenaquinone 8 | cytosol_0 | - | (fig|1367212.3.peg.3408) or (unknown gene and (fig|1367212.3.peg.3408)) | -